One subsystem of EMBL GEMs Brochothrix thermosphacta DSM 20171 FSL F6 1036, a genome-scale metabolic model of Brochothrix thermosphacta DSM 20171 FSL F6 1036: 20 reactions and 22 genes.
The model file names no subsystems; reactions are grouped by the subsystem or pathway that their identifiers have in BiGG, VMH, KEGG or MetaCyc, so a group may be only a fragment of its pathway.

1. 3-deoxy-D-arabino-heptulosonate 7-phosphate synthetase, EC 2.5.1.54
   D-Erythrose 4-phosphate + H2O + Phosphoenolpyruvate -> 2-Dehydro-3-deoxy-D-arabino-heptonate 7-phosphate + Phosphate  (cytosol)
   Genes: BFC19_RS02835

2. 3-dehydroquinate synthase, EC 4.2.3.4
   2-Dehydro-3-deoxy-D-arabino-heptonate 7-phosphate -> 3-Dehydroquinate + Phosphate  (cytosol)
   Genes: WP_029091203.1

3. 3-dehydroquinate dehydratase, irreversible, EC 4.2.1.10
   3-Dehydroquinate -> 3-Dehydroshikimate + H2O  (cytosol)
   Genes: WP_029091908.1

4. Shikimate dehydrogenase, EC 1.1.1.282
   3-Dehydroshikimate + H+ + NADPH <-> NADP+ + Shikimate  (cytosol)
   Genes: aroE

5. Shikimate kinase, EC 2.7.1.71
   ATP + Shikimate -> ADP + H+ + Shikimate 5-phosphate  (cytosol)
   Genes: BFC19_RS10155

6. 3-phosphoshikimate 1-carboxyvinyltransferase, EC 2.5.1.19
   Phosphoenolpyruvate + Shikimate 5-phosphate <-> 5-O-(1-Carboxyvinyl)-3-phosphoshikimate + Phosphate  (cytosol)
   Genes: WP_029091206.1

7. Chorismate synthase, EC 4.2.3.5
   5-O-(1-Carboxyvinyl)-3-phosphoshikimate -> Chorismate + Phosphate  (cytosol)
   Genes: aroC

8. Anthranilate synthase, EC 4.1.3.27
   Chorismate + L-Glutamine -> Anthranilate + L-Glutamate + H+ + Pyruvate  (cytosol)
   Genes: WP_029090670.1 or WP_029092182.1

9. Anthranilate phosphoribosyltransferase, EC 2.4.2.18
   Anthranilate + 5-Phospho-alpha-D-ribose 1-diphosphate -> Diphosphate + N-(5-Phospho-D-ribosyl)anthranilate  (cytosol)
   Genes: WP_029092182.1

10. Phosphoribosylanthranilate isomerase (irreversible), EC 5.3.1.24
   N-(5-Phospho-D-ribosyl)anthranilate -> 1-(2-Carboxyphenylamino)-1-deoxy-D-ribulose 5-phosphate  (cytosol)
   Genes: WP_029092180.1

11. Indole-3-glycerol-phosphate synthase, EC 4.1.1.48
   1-(2-Carboxyphenylamino)-1-deoxy-D-ribulose 5-phosphate + H+ -> C'-(3-Indolyl)-glycerol 3-phosphate + CO2 + H2O  (cytosol)
   Genes: WP_029092181.1

12. Tryptophan synthase (indoleglycerol phosphate), EC 4.2.1.20
   C'-(3-Indolyl)-glycerol 3-phosphate + L-Serine -> Glyceraldehyde 3-phosphate + H2O + L-Tryptophan  (cytosol)
   Genes: WP_029092179.1 and WP_036027595.1

13. Tryptophan synthase (indoleglycerol phosphate), EC 4.2.1.20
   C'-(3-Indolyl)-glycerol 3-phosphate -> Glyceraldehyde 3-phosphate + Indole  (cytosol)
   Genes: WP_036027595.1

14. Tryptophan synthase (indole), EC 4.2.1.20
   Indole + L-Serine -> H2O + L-Tryptophan  (cytosol)
   Genes: WP_029092179.1

15. Phenylalanine transaminase, EC 2.6.1.9
   2-Oxoglutarate + L-Phenylalanine <-> L-Glutamate + Phenylpyruvate  (cytosol)
   Genes: WP_029090934.1 or WP_029090954.1 or WP_029091454.1 or WP_029092008.1 or WP_029092013.1

16. Tyrosine transaminase, EC 2.6.1.1, 2.6.1.5, 2.6.1.57
   2-Oxoglutarate + L-Tyrosine <-> 3-(4-Hydroxyphenyl)pyruvate + L-Glutamate  (cytosol)
   Genes: WP_029090954.1 or WP_029091454.1 or WP_029092008.1 or WP_029092013.1

17. Chorismate mutase, EC 5.4.99.5
   Chorismate -> Prephenate  (cytosol)
   Genes: WP_029091204.1 or BFC19_RS02835

18. Prephenate dehydrogenase, EC 1.3.1.12
   NAD+ + Prephenate -> 3-(4-Hydroxyphenyl)pyruvate + CO2 + NADH  (cytosol)
   Genes: BFC19_RS03190

19. Prephenate dehydratase, EC 4.2.1.91
   H+ + Prephenate -> CO2 + H2O + Phenylpyruvate  (cytosol)
   Genes: WP_029092176.1

20. Indole 3 pyruvate decarboxylase, EC 4.1.1.74
   H+ + Indolepyruvate <-> CO2 + Indole 3 acetaldehyde  (cytosol)
   Genes: WP_029091078.1

Genes: WP_029092182.1, WP_029090670.1, WP_029091204.1, BFC19_RS02835, aroC, WP_029091203.1, WP_029091908.1, WP_029092181.1, WP_029091078.1, WP_029090934.1, WP_029090954.1, WP_029091454.1, WP_029092008.1, WP_029092013.1, BFC19_RS03190, WP_029092176.1, WP_029092180.1, WP_029091206.1, aroE, BFC19_RS10155, WP_029092179.1, WP_036027595.1

Subsystem: Tyrosine, Tryptophan, and Phenylalanine Metabolism